A KEGG organism pathway
Organism: Prevotella nigrescens (Prokaryotes > Bacteria > Bacteroidota > Prevotella)
The steps and any description are KEGG's general ones. This genome's genes are matched to them by orthology.
Only part of this genome's gene assignments is listed here.

Reaction sequence 1:
1) Glycine + Lipoylprotein <=> [Protein]-S8-aminomethyldihydrolipoyllysine + CO2 (R03425, EC 1.4.4.2). Catalysed by glycine cleavage system P protein (glycine dehydrogenase) subunit 1: gcvPA (J5A59_08800); glycine cleavage system P protein (glycine dehydrogenase) subunit 2: gcvPB (J5A59_08795).
2) [Protein]-S8-aminomethyldihydrolipoyllysine + Tetrahydrofolate <=> Dihydrolipoylprotein + 5,10-Methylenetetrahydrofolate + Ammonia (R04125, EC 2.1.2.10). Catalysed by glycine cleavage system T protein (aminomethyltransferase): gcvT (J5A59_08810).
3) Dihydrolipoylprotein => Lipoylprotein. Dihydrolipoylprotein + NAD+ <=> Lipoylprotein + NADH + H+ (R03815, EC 1.8.1.4). Catalysed by dihydrolipoyl dehydrogenase: lpdA (J5A59_08790).
4) From the substrate of step 2: Glycine + Tetrahydrofolate => Ammonia + 5,10-Methylenetetrahydrofolate. Glycine + Tetrahydrofolate + NAD+ <=> 5,10-Methylenetetrahydrofolate + Ammonia + CO2 + NADH + H+ (R01221, EC 1.4.1.27). Catalysed by glycine cleavage system P protein (glycine dehydrogenase) subunit 1: gcvPA; glycine cleavage system P protein (glycine dehydrogenase) subunit 2: gcvPB; dihydrolipoyl dehydrogenase: lpdA; glycine cleavage system T protein (aminomethyltransferase): gcvT; glycine cleavage system H protein: gcvH (J5A59_08805).

Reaction sequence 2 (genes listed for only part of it):
1) Pyruvate + Thiamin diphosphate => 2-(alpha-Hydroxyethyl)thiamine diphosphate. Reaction R00014.
2) 2-(alpha-Hydroxyethyl)thiamine diphosphate + Enzyme N6-(lipoyl)lysine => [Dihydrolipoyllysine-residue acetyltransferase] S-acetyldihydrolipoyllysine + Thiamin diphosphate. Reaction R03270.
3) [Dihydrolipoyllysine-residue acetyltransferase] S-acetyldihydrolipoyllysine => Acetyl-CoA + Enzyme N6-(dihydrolipoyl)lysine. Reaction R02569.
* Alternative to steps 1-3: Pyruvate => Acetyl-CoA. Pyruvate + CoA + NAD+ <=> Acetyl-CoA + CO2 + NADH + H+ (R00209, EC 1.2.1.104). Catalysed by dihydrolipoyl dehydrogenase: lpdA. Alternatively: 2 Reduced ferredoxin + Acetyl-CoA + CO2 + 2 H+ <=> 2 Oxidized ferredoxin + Pyruvate + CoA (R01196, EC 1.2.7.1, 1.2.7.11). Catalysed by 2-oxoglutarate/2-oxoacid ferredoxin oxidoreductase subunit alpha: J5A59_05010; 2-oxoglutarate/2-oxoacid ferredoxin oxidoreductase subunit beta: J5A59_05015, J5A59_10050; pyruvate-ferredoxin/flavodoxin oxidoreductase: nifJ (J5A59_00855). Alternatively: Pyruvate + CoA + Oxidized flavodoxin <=> Acetyl-CoA + CO2 + Reduced flavodoxin (R10866, EC 1.2.8.1). Catalysed by pyruvate-ferredoxin/flavodoxin oxidoreductase: nifJ.
4) Enzyme N6-(dihydrolipoyl)lysine => Enzyme N6-(lipoyl)lysine. Enzyme N6-(dihydrolipoyl)lysine + NAD+ <=> Enzyme N6-(lipoyl)lysine + NADH + H+ (R07618, EC 1.8.1.4). Catalysed by dihydrolipoyl dehydrogenase: lpdA.

Reaction sequence 3 (genes listed for only part of it):
1) alpha-D-Glucose => alpha-D-Glucose 6-phosphate. ATP + alpha-D-Glucose <=> ADP + alpha-D-Glucose 6-phosphate (R01786, EC 2.7.1.2). Catalysed by glucokinase: J5A59_08825.
2) alpha-D-Glucose 6-phosphate <=> D-Fructose 6-phosphate (R13199, EC 5.3.1.9). Catalysed by glucose-6-phosphate isomerase: J5A59_11435.
3) D-Fructose 6-phosphate => D-Fructose 1,6-bisphosphate. ATP + D-Fructose 6-phosphate <=> ADP + D-Fructose 1,6-bisphosphate (R00756, EC 2.7.1.11). Catalysed by 6-phosphofructokinase 1: pfkA (J5A59_09390).
4) D-Fructose 1,6-bisphosphate <=> Glycerone phosphate + D-Glyceraldehyde 3-phosphate (R01068, EC 4.1.2.13). Catalysed by fructose-bisphosphate aldolase, class II: J5A59_11660.
5) Glycerone phosphate <=> D-Glyceraldehyde 3-phosphate. Reaction R01015.
6) D-Glyceraldehyde 3-phosphate <=> 3-Phospho-D-glyceroyl phosphate. D-Glyceraldehyde 3-phosphate + Orthophosphate + NAD+ <=> 3-Phospho-D-glyceroyl phosphate + NADH + H+ (R01061, EC 1.2.1.12). Catalysed by glyceraldehyde 3-phosphate dehydrogenase (phosphorylating): gap (J5A59_10915).
7) 3-Phospho-D-glyceroyl phosphate <=> 3-Phospho-D-glycerate. Reaction R01512.
8) 3-Phospho-D-glycerate <=> 2-Phospho-D-glycerate. Reaction R01518.
9) 2-Phospho-D-glycerate <=> Phosphoenolpyruvate. 2-Phospho-D-glycerate <=> Phosphoenolpyruvate + H2O (R00658, EC 4.2.1.11). Catalysed by enolase 1/2/3: eno (J5A59_08345).
10) Phosphoenolpyruvate => Pyruvate. ATP + Pyruvate <=> ADP + Phosphoenolpyruvate (R00200, EC 2.7.1.40). Catalysed by pyruvate kinase: pyk (J5A59_10020).

Reaction sequence 4 (genes listed for only part of it):
1) 3-Phospho-D-glycerate => 3-Phosphonooxypyruvate. Reaction R01513.
2) 3-Phosphonooxypyruvate => O-Phospho-L-serine. O-Phospho-L-serine + 2-Oxoglutarate <=> 3-Phosphonooxypyruvate + L-Glutamate (R04173, EC 2.6.1.52). Catalysed by phosphoserine aminotransferase: serC (J5A59_10945).
3) O-Phospho-L-serine => L-Serine. O-Phospho-L-serine + H2O <=> L-Serine + Orthophosphate (R00582, EC 3.1.3.3). Catalysed by phosphoserine phosphatase: serB (J5A59_09475).

Further reactions:
* Fumarate <=> (S)-Malate. (S)-Malate <=> Fumarate + H2O (R01082, EC 4.2.1.2). Catalysed by fumarate hydratase subunit alpha: J5A59_01380.
* Succinate <=> Succinyl-CoA. ATP + Succinate + CoA <=> ADP + Orthophosphate + Succinyl-CoA (R00405, EC 6.2.1.5). Catalysed by succinyl-CoA synthetase alpha subunit: sucD (J5A59_05025); succinyl-CoA synthetase beta subunit: sucC (J5A59_05020).
* D-Erythrose 4-phosphate + Glycerone phosphate => Sedoheptulose 1,7-bisphosphate. Sedoheptulose 1,7-bisphosphate <=> Glycerone phosphate + D-Erythrose 4-phosphate (R01829, EC 4.1.2.13). Catalysed by fructose-bisphosphate aldolase, class II: J5A59_11660.
* Succinyl-CoA <=> 2-Oxoglutarate. 2 Reduced ferredoxin + Succinyl-CoA + CO2 + 2 H+ <=> 2 Oxidized ferredoxin + 2-Oxoglutarate + CoA (R01197, EC 1.2.7.11, 1.2.7.3). Catalysed by 2-oxoglutarate/2-oxoacid ferredoxin oxidoreductase subunit alpha: J5A59_05010; 2-oxoglutarate/2-oxoacid ferredoxin oxidoreductase subunit beta: J5A59_05015, J5A59_10050.
* Hydroxypyruvate => D-Glycerate. D-Glycerate + NAD+ <=> Hydroxypyruvate + NADH + H+ (R01388, EC 1.1.1.29). Catalysed by glycerate dehydrogenase: J5A59_09740.
* Acetyl phosphate <=> Acetyl-CoA. Acetyl-CoA + Orthophosphate <=> CoA + Acetyl phosphate (R00230, EC 2.3.1.8). Catalysed by phosphate acetyltransferase: pta (J5A59_03510).
* 10-Formyltetrahydrofolate => 5,10-Methenyltetrahydrofolate. 5,10-Methenyltetrahydrofolate + H2O <=> 10-Formyltetrahydrofolate + H+ (R01655, EC 3.5.4.9). Catalysed by methylenetetrahydrofolate dehydrogenase (NADP+) / methenyltetrahydrofolate cyclohydrolase: folD (J5A59_10070).
* 5,10-Methenyltetrahydrofolate => 5,10-Methylenetetrahydrofolate. 5,10-Methylenetetrahydrofolate + NADP+ <=> 5,10-Methenyltetrahydrofolate + NADPH (R01220, EC 1.5.1.5). Catalysed by methylenetetrahydrofolate dehydrogenase (NADP+) / methenyltetrahydrofolate cyclohydrolase: folD.
* Oxaloacetate => Phosphoenolpyruvate. ATP + Oxaloacetate <=> ADP + Phosphoenolpyruvate + CO2 (R00341, EC 4.1.1.49). Catalysed by phosphoenolpyruvate carboxykinase (ATP): pckA (J5A59_05800).
* 2-Oxoglutarate => Succinyl-CoA. 2-Oxoglutarate + CoA + NAD+ <=> Succinyl-CoA + CO2 + NADH + H+ (R08549, EC 1.2.1.105). Catalysed by dihydrolipoyl dehydrogenase: lpdA.
* alpha-D-Glucose 6-phosphate <=> beta-D-Fructose 6-phosphate (R02740, EC 5.3.1.9). Catalysed by glucose-6-phosphate isomerase: J5A59_11435.
* L-Serine => Ammonia + Pyruvate. L-Serine <=> Pyruvate + Ammonia (R00220, EC 4.3.1.17). Catalysed by L-serine dehydratase: J5A59_01310.

The pathway described above: Carbon metabolism - Prevotella nigrescens
KEGG pathway pni01200
Class: Pathway map

Modules complete in this genome:
* Citrate cycle, second carbon oxidation, 2-oxoglutarate => oxaloacetate (M00011)
* Glycine cleavage system (M00621)
* Phosphate acetyltransferase-acetate kinase pathway, acetyl-CoA => acetate (M00579)
* Pyruvate oxidation, pyruvate => acetyl-CoA (M00307)
